One subsystem of Lactobacillus reuteri strain An166 (Tjmoutinho/Lactobacillus), a genome-scale metabolic model of Limosilactobacillus reuteri: 15 reactions and 16 genes.
The model file names no subsystems; reactions are grouped by the subsystem or pathway that their identifiers have in BiGG, VMH, KEGG or MetaCyc, so a group may be only a fragment of its pathway.

reaction | equation | compartment | EC | gene rule | PMID
ATP:L-aspartate 4-phosphotransferase | ATP + L-Aspartate ⇌ ADP + 4-Phospho-L-aspartate | cytosol | 2.7.2.4 | 1598_._313_._peg_._1720 | -
L-Aspartate-4-semialdehyde:NADP+ oxidoreductase (phosphorylating) | NADPH + H+ + 4-Phospho-L-aspartate → NADP + Phosphate + L-Aspartate4-semialdehyde | cytosol | 1.2.1.11 | 1598_._313_._peg_._1727 or 1598_._313_._peg_._1727 | -
L-Homoserine:NAD+ oxidoreductase | NAD + L-Homoserine ⇌ NADH + H+ + L-Aspartate4-semialdehyde | cytosol | 1.1.1.3 | 1598_._313_._peg_._1907 or 1598_._313_._peg_._1907 | -
L-Homoserine:NADP+ oxidoreductase | NADP + L-Homoserine ⇌ NADPH + H+ + L-Aspartate4-semialdehyde | cytosol | 1.1.1.3 | 1598_._313_._peg_._1907 or 1598_._313_._peg_._1907 | -
ATP:(R)-glycerate 3-phosphotransferase | ATP + Glycerate ⇌ ADP + H+ + 3-Phosphoglycerate | cytosol | 2.7.1.31 | 1598_._313_._peg_._1730 | -
ATP:L-homoserine O-phosphotransferase | ATP + L-Homoserine ⇌ ADP + H+ + O-Phospho-L-homoserine | cytosol | 2.7.1.39 | 1598_._313_._peg_._1906 | -
O-phospho-L-homoserine phosphate-lyase (adding water;L-threonine-forming) | H2O + O-Phospho-L-homoserine → Phosphate + L-Threonine | cytosol | 4.2.3.1, 4.2.99.2 | 1598_._313_._peg_._1908 | -
rxn12191 | NADP + Choline ⇌ NADPH + H+ + Betaine aldehyde | cytosol | 1.1.1.-, 1.1.1.1 | 1598_._313_._peg_._1558 or 1598_._313_._peg_._277 or 1598_._313_._peg_._704 | -
choline dehydrogenase | NAD + Choline ⇌ NADH + H+ + Betaine aldehyde | cytosol | 1.1.1.1 | 1598_._313_._peg_._1558 or 1598_._313_._peg_._277 or 1598_._313_._peg_._704 | -
L-cystathionine cysteine-lyase (deaminating; 2-oxobutanoate-forming) | H2O + Cystathionine → NH3 + L-Cysteine + 2-Oxobutyrate | cytosol | 4.4.1.1 | 1598_._313_._peg_._555 | -
L-serine hydro-lyase (adding hydrogen sulfide, L-cysteine-forming) | L-Serine + H+ + H2S ⇌ H2O + L-Cysteine | cytosol | 4.2.1.22 | 1598_._313_._peg_._723 | -
L-serine ammonia-lyase | L-Serine → NH3 + Pyruvate | cytosol | 4.2.1.13, 4.3.1.17, 4.3.1.19 | 1598_._313_._peg_._967 and 1598_._313_._peg_._968 | -
5,10-Methylenetetrahydrofolate:glycine hydroxymethyltransferase | H2O + Glycine + 5-10-Methylenetetrahydrofolate ⇌ L-Serine + Tetrahydrofolate | cytosol | 2.1.2.1 | 1598_._313_._peg_._285 | -
L-serine hydro-lyase [adding 1-C-(indol-3-yl)glycerol 3-phosphate; L-tryptophan and glyceraldehyde-3-phosphate-forming] | L-Serine + Indoleglycerol phosphate → H2O + L-Tryptophan + Glyceraldehyde3-phosphate | cytosol | 4.2.1.20 | 1598_._313_._peg_._138 | -
S-aminomethyldihydrolipoylprotein:(6S)-tetrahydrofolate aminomethyltransferase (ammonia-forming) | Tetrahydrofolate + S-Aminomethyldihydrolipoylprotein → NH3 + 5-10-Methylenetetrahydrofolate + Dihydrolipolprotein | cytosol | 2.1.2.10 | 1598_._313_._peg_._1896 | -

Genes: 1598_._313_._peg_._967, 1598_._313_._peg_._968, 1598_._313_._peg_._1720, 1598_._313_._peg_._1730, 1598_._313_._peg_._285, 1598_._313_._peg_._1907, 1598_._313_._peg_._1727, 1598_._313_._peg_._1906, 1598_._313_._peg_._1558, 1598_._313_._peg_._277, 1598_._313_._peg_._704, 1598_._313_._peg_._1908, 1598_._313_._peg_._723, 1598_._313_._peg_._1896, 1598_._313_._peg_._555, 1598_._313_._peg_._138

Subsystem: Glycine, serine and threonine metabolism